One subsystem of 673.18 (emmamglass/ProbioticsAndWomensHealth), a genome-scale metabolic model of Grimontia hollisae: 3 reactions and 2 genes.
The model file names no subsystems; reactions are grouped by the subsystem or pathway that their identifiers have in BiGG, VMH, KEGG or MetaCyc, so a group may be only a fragment of its pathway.
Identifiers like gho:AL542_05835 are KEGG genes, often of other species, which seem to stand in for this genome's matching genes.

reaction | equation | compartment | EC | gene rule | PMID
Acyl-Coa Oxidase | Myristoyl-CoA + O2 -> H2O2 + (2E)-Tetradecenoyl-CoA | cytosol | 1.3.3.6 | gho:AL542_05835 or gho:AL542_14875 | -
Acyl-Coa Oxidase | O2 + Palmitoyl-CoA -> H2O2 + (2E)-Hexadecenoyl-CoA | cytosol | 1.3.3.6 | gho:AL542_05835 or gho:AL542_14875 | -
Acyl-Coa Oxidase | Hexanoyl-CoA + O2 -> H2O2 + (2E)-Hexenoyl-CoA | cytosol | 1.3.3.6 | gho:AL542_05835 or gho:AL542_14875 | -

Subsystem: fatty acid beta-oxidation II (peroxisome)